A KEGG organism pathway
Organism: Novosphingobium sp. ES2-1 (Prokaryotes > Bacteria > Alphaproteobacteria > Novosphingobium)
Genes are placed on KEGG's reference pathway by orthology. The organism may not use every step.
Only part of this genome's gene assignments is listed here.

Reaction sequence 1 (genes listed for only part of it)
1. Pyruvate => (R)-2-Methylmalate. Reaction R07399.
2. (R)-2-Methylmalate <=> 2-Methylmaleate. (R)-2-Methylmalate <=> 2-Methylmaleate + H2O (R03896, EC 4.2.1.35). Catalysed by 3-isopropylmalate/(R)-2-methylmalate dehydratase large subunit: leuC (IM701_10840); 3-isopropylmalate/(R)-2-methylmalate dehydratase small subunit: leuD (IM701_10815), leuD (IM701_17515).
3. 2-Methylmaleate <=> D-erythro-3-Methylmalate. 2-Methylmaleate + H2O <=> D-erythro-3-Methylmalate (R03898, EC 4.2.1.35). Catalysed by 3-isopropylmalate/(R)-2-methylmalate dehydratase large subunit: leuC; 3-isopropylmalate/(R)-2-methylmalate dehydratase small subunit: leuD.
4. D-erythro-3-Methylmalate <=> 2-Oxobutanoate. 2-Oxobutanoate + CO2 + NADH + H+ <=> D-erythro-3-Methylmalate + NAD+ (R00994, EC 1.1.1.85). Catalysed by 3-isopropylmalate dehydrogenase: leuB (IM701_01490).

Further reactions
  Pyruvate => Parapyruvate. Parapyruvate <=> 2 Pyruvate (R00008, EC 4.1.3.17). Catalysed by 4-hydroxy-4-methyl-2-oxoglutarate aldolase: ligK (IM701_02435).
  Pyruvate => (S)-2-Acetolactate. (S)-2-Acetolactate + CO2 <=> 2 Pyruvate (R00226, EC 2.2.1.6). Catalysed by acetolactate synthase I/II/III large subunit: IM701_05550, ilvB (IM701_06145).
  Itaconate <=> Itaconyl-CoA. ATP + Itaconate + CoA <=> ADP + Orthophosphate + Itaconyl-CoA (R02404, EC 6.2.1.5). Catalysed by succinyl-CoA synthetase alpha subunit: sucD (IM701_04770), sucD (IM701_10770); succinyl-CoA synthetase beta subunit: sucC (IM701_00875), sucC (IM701_04775).

This pathway is C5-Branched dibasic acid metabolism - Novosphingobium sp. ES2-1.
KEGG pathway novo00660
Class: Metabolism > Carbohydrate metabolism
